A KEGG organism pathway
Organism: Virgibacillus sp. MSP4-1 (Prokaryotes > Bacteria > Bacilli > Virgibacillus)
Projected from a reference pathway through KEGG orthologs, so not all of it need apply to this organism.

[Reaction sequence 1]
1) beta-D-Glucose 6-phosphate => D-Glucono-1,5-lactone 6-phosphate. beta-D-Glucose 6-phosphate + NADP+ <=> D-Glucono-1,5-lactone 6-phosphate + NADPH + H+ (R02736, EC 1.1.1.363, 1.1.1.49). Catalysed by glucose-6-phosphate 1-dehydrogenase: GWK91_12340. Alternatively: beta-D-Glucose 6-phosphate + NAD+ <=> D-Glucono-1,5-lactone 6-phosphate + NADH + H+ (R10907, EC 1.1.1.363). Catalysed by glucose-6-phosphate 1-dehydrogenase: GWK91_12340.
2) D-Glucono-1,5-lactone 6-phosphate => 6-Phospho-D-gluconate. D-Glucono-1,5-lactone 6-phosphate + H2O <=> 6-Phospho-D-gluconate (R02035, EC 3.1.1.31). Catalysed by 6-phosphogluconolactonase: GWK91_10630.
3) 6-Phospho-D-gluconate => D-Ribulose 5-phosphate. 6-Phospho-D-gluconate + NADP+ <=> D-Ribulose 5-phosphate + CO2 + NADPH + H+ (R01528, EC 1.1.1.44). Catalysed by 6-phosphogluconate dehydrogenase: gndA (GWK91_12345). Alternatively: 6-Phospho-D-gluconate + NAD+ <=> D-Ribulose 5-phosphate + CO2 + NADH + H+ (R10221, EC 1.1.1.343). Catalysed by 6-phosphogluconate dehydrogenase: gndA.
4) D-Ribulose 5-phosphate <=> D-Xylulose 5-phosphate (R01529, EC 5.1.3.1). Catalysed by ribulose-phosphate 3-epimerase: GWK91_04255.
5) From the product of step 3: D-Ribulose 5-phosphate <=> D-Ribose 5-phosphate. D-Ribose 5-phosphate <=> D-Ribulose 5-phosphate (R01056, EC 5.3.1.6). Catalysed by ribose 5-phosphate isomerase B: rpiB (GWK91_11655).
6) D-Ribose 5-phosphate + D-Xylulose 5-phosphate <=> Sedoheptulose 7-phosphate + D-Glyceraldehyde 3-phosphate. Sedoheptulose 7-phosphate + D-Glyceraldehyde 3-phosphate <=> D-Ribose 5-phosphate + D-Xylulose 5-phosphate (R01641, EC 2.2.1.1). Catalysed by transketolase: tkt (GWK91_04960).
7) Sedoheptulose 7-phosphate + D-Glyceraldehyde 3-phosphate <=> D-Erythrose 4-phosphate + D-Fructose 6-phosphate (R08575, EC 2.2.1.2). Catalysed by transaldolase: fsa (GWK91_11725).
8) D-Erythrose 4-phosphate + D-Xylulose 5-phosphate <=> D-Fructose 6-phosphate + D-Glyceraldehyde 3-phosphate. D-Fructose 6-phosphate + D-Glyceraldehyde 3-phosphate <=> D-Erythrose 4-phosphate + D-Xylulose 5-phosphate (R01067, EC 2.2.1.1). Catalysed by transketolase: tkt.
9) D-Fructose 6-phosphate <=> alpha-D-Glucose 6-phosphate. alpha-D-Glucose 6-phosphate <=> D-Fructose 6-phosphate (R13199, EC 5.3.1.9). Catalysed by glucose-6-phosphate isomerase: GWK91_09180.
10) alpha-D-Glucose 6-phosphate <=> beta-D-Glucose 6-phosphate (R02739, EC 5.3.1.9). Catalysed by glucose-6-phosphate isomerase: GWK91_09180.

[Reaction sequence 2 (genes listed for only part of it)]
1) D-Ribulose 5-phosphate + Formaldehyde <=> D-arabino-Hex-3-ulose 6-phosphate. Reaction R05338. No gene is listed for this step.
2) D-arabino-Hex-3-ulose 6-phosphate <=> D-Fructose 6-phosphate. Reaction R05339. No gene is listed for this step.
3) D-Fructose 6-phosphate => D-Fructose 1,6-bisphosphate. ATP + D-Fructose 6-phosphate <=> ADP + D-Fructose 1,6-bisphosphate (R00756, EC 2.7.1.11). Catalysed by 6-phosphofructokinase 1: pfkA (GWK91_08565).
4) D-Fructose 1,6-bisphosphate <=> D-Glyceraldehyde 3-phosphate. D-Fructose 1,6-bisphosphate <=> Glycerone phosphate + D-Glyceraldehyde 3-phosphate (R01068, EC 4.1.2.13). Catalysed by fructose-bisphosphate aldolase, class I: GWK91_16450; fructose-bisphosphate aldolase, class II: fba (GWK91_10905).

[Further reactions]
  D-Ribose 5-phosphate <=> 5-Phospho-alpha-D-ribose 1-diphosphate. ATP + D-Ribose 5-phosphate <=> AMP + 5-Phospho-alpha-D-ribose 1-diphosphate (R01049, EC 2.7.6.1). Catalysed by ribose-phosphate pyrophosphokinase: GWK91_13445.
  D-Fructose 1,6-bisphosphate => D-Fructose 6-phosphate. D-Fructose 1,6-bisphosphate + H2O <=> D-Fructose 6-phosphate + Orthophosphate (R00762, EC 3.1.3.11). Catalysed by fructose-1,6-bisphosphatase II: glpX (GWK91_11715).
  alpha-D-Glucose 6-phosphate <=> beta-D-Fructose 6-phosphate (R02740, EC 5.3.1.9). Catalysed by glucose-6-phosphate isomerase: GWK91_09180.
  D-Gluconic acid => 6-Phospho-D-gluconate. ATP + D-Gluconic acid <=> ADP + 6-Phospho-D-gluconate (R01737, EC 2.7.1.12). Catalysed by gluconokinase: gntK (GWK91_12535).
  D-Ribose <=> D-Ribose 5-phosphate. ATP + D-Ribose <=> ADP + D-Ribose 5-phosphate (R01051, EC 2.7.1.15). Catalysed by ribokinase: rbsK (GWK91_10695), GWK91_10750, rbsK (GWK91_10775).
  alpha-D-Ribose 1-phosphate <=> D-Ribose 5-phosphate (R01057, EC 5.4.2.2, 5.4.2.7). Catalysed by phosphoglucomutase: GWK91_10400; phosphopentomutase: deoB (GWK91_06655).
  2-Deoxy-D-ribose 1-phosphate <=> 2-Deoxy-D-ribose 5-phosphate (R02749, EC 5.4.2.7). Catalysed by phosphopentomutase: deoB.
  2-Deoxy-D-ribose 5-phosphate <=> D-Glyceraldehyde 3-phosphate. 2-Deoxy-D-ribose 5-phosphate <=> D-Glyceraldehyde 3-phosphate + Acetaldehyde (R01066, EC 4.1.2.4). Catalysed by deoxyribose-phosphate aldolase: deoC (GWK91_07530), deoC (GWK91_10740).
  Deoxyribose <=> 2-Deoxy-D-ribose 5-phosphate. 2-Deoxy-D-ribose 5-phosphate + ADP <=> Deoxyribose + ATP (R02750, EC 2.7.1.15). Catalysed by ribokinase: rbsK, GWK91_10750.

This pathway is Pentose phosphate pathway - Virgibacillus sp. MSP4-1.
KEGG pathway vim00030
Class: Metabolism > Carbohydrate metabolism

[Modules complete in this genome]
  Pentose phosphate pathway (Pentose phosphate cycle) (M00004)
  PRPP biosynthesis, ribose-5P => PRPP (M00005)
  Pentose phosphate pathway, oxidative phase, glucose-6P => ribulose-5P (M00006)
  Pentose phosphate pathway, non-oxidative phase, fructose-6P => ribose-5P (M00007)
